One subsystem of bin1 (pavan-kumar-s/community_modelling), a genome-scale metabolic model of an organism or community that the file does not name: 5 reactions and 4 genes.

1. L-Aspartic acid:oxygen oxidoreductase (deaminating), EC 1.4.3.16
   H2O + O2 + L-Aspartate => H2O2 + NH3 + Oxaloacetate  (cytosol)
   Genes: NODE_17_140018_141487 or NODE_7_152873_151347

2. L-aspartate:oxygen oxidoreductase, EC 1.4.3.16
   O2 + L-Aspartate => H+ + H2O2 + Iminoaspartate  (cytosol)
   Genes: NODE_17_140018_141487 or NODE_7_152873_151347

3. glycerone phosphate:iminosuccinate alkyltransferase (cyclizing), EC 2.5.1.72
   Iminoaspartate + Glycerone-phosphate => 2 H2O + Phosphate + Quinolinate  (cytosol)
   Genes: NODE_12_327_1364

4. Nicotinate-nucleotide:pyrophosphate phosphoribosyltransferase (carboxylating), EC 2.4.2.19
   H+ + PRPP + Quinolinate => PPi + CO2 + Nicotinate ribonucleotide  (cytosol)
   Genes: NODE_5_278452_277562

5. L-aspartate : fumarate oxidoreductase (deaminating), EC 1.4.3.16
   L-Aspartate + Fumarate => H+ + Succinate + Iminoaspartate  (cytosol)
   Genes: NODE_17_140018_141487 or NODE_7_152873_151347

Genes: NODE_17_140018_141487, NODE_7_152873_151347, NODE_5_278452_277562, NODE_12_327_1364

Subsystem: nicotine biosynthesis